AGORA2 Escherichia coli 2866450: Vitamin A metabolism
Organism: Escherichia coli 2866450
6 reactions and 13 genes.

reaction | equation | compartment | EC | gene rule | PMID
RDH1: Retinol Dehydrogenase (All-Trans) | Nicotinamide adenine dinucleotide + All-trans-Retinol <=> proton + Nicotinamide adenine dinucleotide - reduced + All-trans-Retinal | cytosol | 1.1.1.1, 1.1.1.105 | EC2866450_RS09225 or WP_001349988.1 or EC2866450_RS25130 or EC2866450_RS21435 or EC2866450_RS02535 or WP_000737340.1 or EC2866450_RS07815 | -
RADH: Retinal Dehydrogenase | Water + Nicotinamide adenine dinucleotide + All-trans-Retinal => 2 proton + Nicotinamide adenine dinucleotide - reduced + all-trans-retinoate | cytosol | 1.2.1.36 | WP_001494167.1 or EC2866450_RS08540 | -
RETI1: Retinol Isomerase (11-Cis) | All-trans-Retinol <=> 11-cis-retinol | cytosol | 5.2.1.7 | WP_001216325.1 | -
HMR_6671: Long-Chain-Alcohol O-Fatty-Acyltransferase | Palmitoyl-CoA (n-C16:0CoA) + 11-cis-retinol <=> 11-Cis-Retinyl-Palmitate + Coenzyme A | cytosol | 2.3.1.75, 2.3.1.76, 2.3.1.135 | WP_001394544.1 or WP_001388156.1 or EC2866450_RS13600 | -
RTNLAT: Acyl-CoA:retinol O-acyltransferase | Acyl coenzyme A + All-trans-Retinol <=> Retinyl Ester + Coenzyme A + proton | cytosol | - | EC2866450_RS13600 or WP_001394544.1 or WP_001388156.1 | -
RTNLOR: retinal:NAD+ oxidoreductase | 9-cis-Retinal + Water + Nicotinamide adenine dinucleotide <=> 9-cis-retinoate + 2 proton + Nicotinamide adenine dinucleotide - reduced | cytosol | - | EC2866450_RS08540 or WP_001494167.1 | -